Lysine metabolism in Saccharomyces cerevisiae S288C
Subsystem of Model Exported from COBRA Toolbox (hongzhonglu/yeast_GEM_multi_omics_analysis), a genome-scale metabolic model of Saccharomyces cerevisiae S288C. It holds 9 reactions and 13 genes.

1. 2-aminoadipate transaminase
   2-oxoadipic acid + L-glutamate <=> 2-oxoglutarate + L-2-aminoadipate  (cytoplasm)
   Genes: YER152C or ARO8 or BNA3

2. L-aminoadipate-semialdehyde dehydrogenase (NADPH)
   ATP + H+ + L-2-aminoadipate + NADPH => AMP + diphosphate + L-allysine + NADP(+)  (cytoplasm)
   Genes: LYS2 and LYS5

3. saccharopine dehydrogenase (NADP, L-glutamate forming)
   H+ + L-allysine + L-glutamate + NADPH => H2O + L-saccharopine + NADP(+)  (cytoplasm)
   Genes: LYS9

4. saccharopine dehydrogenase (NAD, L-lysine forming)
   H2O + L-saccharopine + NAD => 2-oxoglutarate + H+ + L-lysine + NADH  (cytoplasm)
   Genes: LYS1

5. 2-methylcitrate dehydratase
   homocitrate <=> but-1-ene-1,2,4-tricarboxylic acid + H2O  (cytoplasm)
   Genes: LYS4
   Note: MetaNetX ID curated (PR #220)

6. homoacontinate hydratase
   but-1-ene-1,2,4-tricarboxylic acid + H2O <=> homoisocitrate  (cytoplasm)
   Genes: ACO2 or LYS4

7. homoisocitrate dehydrogenase
   homoisocitrate + NAD => 2-oxoadipic acid + CO2 + NADH  (cytoplasm)
   Genes: LYS12
   Note: model.S(606,430) curated (PR #222)

8. S-Adenosyl-L-methionine:histone-L-lysine N6-methyltransferase
   S-adenosyl-L-methionine + L-lysine-[histone] <=> H+ + S-adenosyl-L-homocysteine + N6-methyl-L-lysine-[histone]  (cytoplasm)
   Genes: SET1 or DOT1 or SET2
   Note: added after new annotation (PR #142)

9. citrate hydroxymutase
   citrate <=> isocitrate  (cytoplasm)
   Genes: ACO2
   Note: added after new annotation (PR #142)

Genes: YER152C, ARO8, BNA3, LYS4, ACO2, LYS12, LYS2, LYS5, LYS1, LYS9, SET1, DOT1, SET2